One subsystem of AGORA2 Streptococcus pneumoniae GA44128, a genome-scale metabolic model of Streptococcus pneumoniae GA44128, version 2.01: 92 reactions and 3 genes.

1. 10-methyl-undecanoyl-ACPmalonyl-[acyl-carrier-protein] C-acyltransferase (decarboxylating), EC 2.3.1.41
   10-methyl-undecanoyl-ACP + H+ + Malonyl-[acyl-carrier protein] -> 12-methyl-3-oxo-tridecanoyl-ACP + acyl carrier protein + CO2  (cytosol)
   Genes: CN71_RS05335 and CN71_RS05310
   MetaNetX MNXR47572

2. 12-methyl-3-oxo-tridecanoyl-ACPNADP+ oxidoreductase, EC 1.1.1.100
   12-methyl-3-oxo-tridecanoyl-ACP + H+ + NADPH <-> 12-methyl-3-hydroxy-tridecanoyl-ACP + NADP+  (cytosol)
   Genes: CN71_RS05330
   MetaNetX MNXR27700

3. 12-methyl-tridecanoyl-ACPmalonyl-[acyl-carrier-protein] C-acyltransferase (decarboxylating), EC 2.3.1.41
   12-methyl-tridecanoyl-ACP + H+ + Malonyl-[acyl-carrier protein] -> 14-methyl-3-oxo-pentadecanoyl-ACP + acyl carrier protein + CO2  (cytosol)
   Genes: CN71_RS05310 and CN71_RS05335
   MetaNetX MNXR47573

4. 14-methyl-3-oxo-pentadecanoyl-ACPNADP+ oxidoreductase, EC 1.1.1.100
   14-methyl-3-oxo-pentadecanoyl-ACP + H+ + NADPH <-> 14-methyl-3-hydroxy-pentadecanoyl-ACP + NADP+  (cytosol)
   Genes: CN71_RS05330
   MetaNetX MNXR27704

5. 2-methylpropionyl-ACPmalonyl-[acyl-carrier-protein] C-acyltransferase (decarboxylating), EC 2.3.1.41
   2-methylpropionyl-ACP,isobutyryl-ACP + H+ + Malonyl-[acyl-carrier protein] -> 4-methyl-3-oxo-pentanoyl-ACP + acyl carrier protein + CO2  (cytosol)
   Genes: CN71_RS05310 and CN71_RS05335
   MetaNetX MNXR47568

6. 4-methyl-3-oxo-pentanoyl-ACPNADP+ oxidoreductase, EC 1.1.1.100
   4-methyl-3-oxo-pentanoyl-ACP + H+ + NADPH <-> 4-methyl-3-hydroxy-pentanoyl-ACP + NADP+  (cytosol)
   Genes: CN71_RS05330
   MetaNetX MNXR27684

7. 3-methylbutanoyl-ACPmalonyl-[acyl-carrier-protein] C-acyltransferase (decarboxylating), EC 2.3.1.41
   3-methylbutanoyl-ACP,isovaleryl-ACP + H+ + Malonyl-[acyl-carrier protein] -> 5-methyl-3-oxo-hexanoyl-ACP + acyl carrier protein + CO2  (cytosol)
   Genes: CN71_RS05310 and CN71_RS05335
   MetaNetX MNXR47561

8. 5-methyl-3-oxo-hexanoyl-ACPNADP+ oxidoreductase, EC 1.1.1.100
   5-methyl-3-oxo-hexanoyl-ACP + H+ + NADPH <-> 5-methyl-3-hydroxy-hexanoyl-ACP + NADP+  (cytosol)
   Genes: CN71_RS05330
   MetaNetX MNXR27659

9. 5-methyl-3-hydroxy-hexanoyl-ACP hydro-lyase, EC 4.2.1.59
   5-methyl-3-hydroxy-hexanoyl-ACP -> 5-methyl-trans-hex-2-enoyl-ACP + H2O  (cytosol)
   MetaNetX MNXR27660

10. 5mthex2eACP[c][e]:nad[c]P+ oxidoreductase (A-specific), EC 1.3.1.10
   5-methyl-trans-hex-2-enoyl-ACP + H+ + NADPH -> 5-methyl-hexanoyl-ACP + NADP+  (cytosol)
   MetaNetX MNXR27661

11. 5-methyl-hexanoyl-ACPmalonyl-[acyl-carrier-protein] C-acyltransferase (decarboxylating), EC 2.3.1.41
   5-methyl-hexanoyl-ACP + H+ + Malonyl-[acyl-carrier protein] -> 7-methyl-3-oxo-octanoyl-ACP + acyl carrier protein + CO2  (cytosol)
   Genes: CN71_RS05335 and CN71_RS05310
   MetaNetX MNXR47562

12. 7-methyl-3-oxo-octanoyl-ACPNADP+ oxidoreductase, EC 1.1.1.100
   7-methyl-3-oxo-octanoyl-ACP + H+ + NADPH <-> 7-methyl-3-hydroxy-octanoyl-ACP + NADP+  (cytosol)
   Genes: CN71_RS05330
   MetaNetX MNXR27663

13. 7-methyl-3-hydroxy-octanoyl-ACP hydro-lyase, EC 4.2.1.59
   7-methyl-3-hydroxy-octanoyl-ACP -> 7-methyl-trans-oct-2-enoyl-ACP + H2O  (cytosol)
   MetaNetX MNXR27664

14. 7mtoct2eACP[c][e]:nad[c]P+ oxidoreductase (A-specific), EC 1.3.1.10
   7-methyl-trans-oct-2-enoyl-ACP + H+ + NADPH -> 7-methyl-octanoyl-ACP + NADP+  (cytosol)
   MetaNetX MNXR27665

15. 7-methyl-octanoyl-ACPmalonyl-[acyl-carrier-protein] C-acyltransferase (decarboxylating), EC 2.3.1.41
   7-methyl-octanoyl-ACP + H+ + Malonyl-[acyl-carrier protein] -> 9-methyl-3-oxo-decanoyl-ACP + acyl carrier protein + CO2  (cytosol)
   Genes: CN71_RS05335 and CN71_RS05310
   MetaNetX MNXR47563

16. 9-methyl-3-oxo-decanoyl-ACPNADP+ oxidoreductase, EC 1.1.1.100
   9-methyl-3-oxo-decanoyl-ACP + H+ + NADPH <-> 9-methyl-3-hydroxy-decanoyl-ACP + NADP+  (cytosol)
   Genes: CN71_RS05330
   MetaNetX MNXR27667

17. 9-methyl-3-hydroxy-decanoyl-ACP hydro-lyase, EC 4.2.1.59
   9-methyl-3-hydroxy-decanoyl-ACP -> 9-methyl-trans-dec-2-enoyl-ACP + H2O  (cytosol)
   MetaNetX MNXR27668

18. 9-methyl-trans-dec-2-enoyl-ACPNAD+ oxidoreductase (A-specific), EC 1.3.1.9
   9-methyl-trans-dec-2-enoyl-ACP + H+ + NADH -> 9-methyl-decanoyl-ACP + NAD+  (cytosol)
   MetaNetX MNXR27715

19. 9-methyl-decanoyl-ACPmalonyl-[acyl-carrier-protein] C-acyltransferase (decarboxylating), EC 2.3.1.41
   9-methyl-decanoyl-ACP + H+ + Malonyl-[acyl-carrier protein] -> 11-methyl-3-oxo-dodecanoyl-ACP + acyl carrier protein + CO2  (cytosol)
   Genes: CN71_RS05335 and CN71_RS05310
   MetaNetX MNXR47564

20. 11-methyl-3-oxo-dodecanoyl-ACPNADP+ oxidoreductase, EC 1.1.1.100
   11-methyl-3-oxo-dodecanoyl-ACP + H+ + NADPH <-> 11-methyl-3-hydroxy-dodecanoyl-ACP + NADP+  (cytosol)
   Genes: CN71_RS05330
   MetaNetX MNXR27671

21. 11-methyl-3-hydroxy-dodecanoyl-ACP hydro-lyase, EC 4.2.1.59
   11-methyl-3-hydroxy-dodecanoyl-ACP -> 11-methyl-trans-dodec-2-enoyl-ACP + H2O  (cytosol)
   MetaNetX MNXR27672

22. 11-methyl-trans-dodec-2-enoyl-ACPNAD+ oxidoreductase (A-specific), EC 1.3.1.9
   11-methyl-trans-dodec-2-enoyl-ACP + H+ + NADH -> 11-methyl-dodecanoyl-ACP + NAD+  (cytosol)
   MetaNetX MNXR27716

23. 11-methyl-dodecanoyl-ACPmalonyl-[acyl-carrier-protein] C-acyltransferase (decarboxylating), EC 2.3.1.41
   11-methyl-dodecanoyl-ACP + H+ + Malonyl-[acyl-carrier protein] -> 13-methyl-3-oxo-tetra-decanoyl-ACP + acyl carrier protein + CO2  (cytosol)
   Genes: CN71_RS05310 and CN71_RS05335
   MetaNetX MNXR47565

24. 13-methyl-3-oxo-tetra-decanoyl-ACPNADP+ oxidoreductase, EC 1.1.1.100
   13-methyl-3-oxo-tetra-decanoyl-ACP + H+ + NADPH <-> 13-methyl-3-hydroxy-tetra-decanoyl-ACP + NADP+  (cytosol)
   Genes: CN71_RS05330
   MetaNetX MNXR27675

25. 13-methyl-3-hydroxy-tetra-decanoyl-ACP hydro-lyase, EC 4.2.1.59
   13-methyl-3-hydroxy-tetra-decanoyl-ACP -> 13-methyl-trans-tetra-dec-2-enoyl-ACP + H2O  (cytosol)
   MetaNetX MNXR27676

26. 13-methyl-trans-tetra-dec-2-enoyl-ACPNAD+ oxidoreductase (A-specific), EC 1.3.1.9
   13-methyl-trans-tetra-dec-2-enoyl-ACP + H+ + NADH -> 13-methyl-tetra-decanoyl-ACP + NAD+  (cytosol)
   MetaNetX MNXR27717

27. 13-methyl-tetra-decanoyl-ACPmalonyl-[acyl-carrier-protein] C-acyltransferase (decarboxylating), EC 2.3.1.41
   13-methyl-tetra-decanoyl-ACP + H+ + Malonyl-[acyl-carrier protein] -> 15-methyl-3-oxo-hexa-decanoyl-ACP + acyl carrier protein + CO2  (cytosol)
   Genes: CN71_RS05310 and CN71_RS05335
   MetaNetX MNXR47566

28. 15-methyl-3-oxo-hexa-decanoyl-ACPNADP+ oxidoreductase, EC 1.1.1.100
   15-methyl-3-oxo-hexa-decanoyl-ACP + H+ + NADPH <-> 15-methyl-3-hydroxy-hexa-decanoyl-ACP + NADP+  (cytosol)
   Genes: CN71_RS05330
   MetaNetX MNXR27679

29. 15-methyl-3-hydroxy-hexa-decanoyl-ACP hydro-lyase, EC 4.2.1.59
   15-methyl-3-hydroxy-hexa-decanoyl-ACP -> 15-methyl-trans-hexa-dec-2-enoyl-ACP + H2O  (cytosol)
   MetaNetX MNXR27680

30. 15mtpalm2eACP[c][e]:nad[c]P+ oxidoreductase (A-specific), EC 1.3.1.10
   15-methyl-trans-hexa-dec-2-enoyl-ACP + H+ + NADPH -> 15-methyl-hexa-decanoyl-ACP + NADP+  (cytosol)
   MetaNetX MNXR27681

31. 4-methyl-3-oxo-hexanoyl-ACPmalonyl-[acyl-carrier-protein] C-acyltransferase (decarboxylating), EC 2.3.1.41
   2-methylbutanoyl-ACP,2-methylbutyryl-ACP + H+ + Malonyl-[acyl-carrier protein] -> 4-methyl-3-oxo-hexanoyl-ACP + acyl carrier protein + CO2  (cytosol)
   Genes: CN71_RS05310 and CN71_RS05335
   MetaNetX MNXR47554

32. 4-methyl-3-oxo-hexanoyl-ACPNADP+ oxidoreductase, EC 1.1.1.100
   4-methyl-3-oxo-hexanoyl-ACP + H+ + NADPH <-> 4-methyl-3-hydroxy-hexanoyl-ACP + NADP+  (cytosol)
   Genes: CN71_RS05330
   MetaNetX MNXR27634

33. 4-methyl-3-hydroxy-hexanoyl-ACP hydro-lyase, EC 4.2.1.59
   4-methyl-3-hydroxy-hexanoyl-ACP -> 4-methyl-trans-hex-2-enoyl-ACP + H2O  (cytosol)
   MetaNetX MNXR27635

34. 4mthex2eACP[c][e]:nad[c]P+ oxidoreductase (A-specific), EC 1.3.1.10
   4-methyl-trans-hex-2-enoyl-ACP + H+ + NADPH -> 4-methyl-hexanoyl-ACP + NADP+  (cytosol)
   MetaNetX MNXR27636

35. 4-methyl-hexanoyl-ACPmalonyl-[acyl-carrier-protein] C-acyltransferase (decarboxylating), EC 2.3.1.41
   4-methyl-hexanoyl-ACP + H+ + Malonyl-[acyl-carrier protein] -> 6-methyl-3-oxo-octanoyl-ACP + acyl carrier protein + CO2  (cytosol)
   Genes: CN71_RS05335 and CN71_RS05310
   MetaNetX MNXR47555

36. 6-methyl-3-oxo-octanoyl-ACPNADP+ oxidoreductase, EC 1.1.1.100
   6-methyl-3-oxo-octanoyl-ACP + H+ + NADPH <-> 6-methyl-3-hydroxy-octanoyl-ACP + NADP+  (cytosol)
   Genes: CN71_RS05330
   MetaNetX MNXR27638

37. 6-methyl-3-hydroxy-octanoyl-ACP hydro-lyase, EC 4.2.1.59
   6-methyl-3-hydroxy-octanoyl-ACP -> 6-methyl-trans-oct-2-enoyl-ACP + H2O  (cytosol)
   MetaNetX MNXR27639

38. 6-methyl-trans-oct-2-enoyl-ACPNAD+ oxidoreductase (A-specific), EC 1.3.1.9
   6-methyl-trans-oct-2-enoyl-ACP + H+ + NADH -> 6-methyl-octanoyl-ACP + NAD+  (cytosol)
   MetaNetX MNXR27708

39. 6-methyl-octanoyl-ACPmalonyl-[acyl-carrier-protein] C-acyltransferase (decarboxylating), EC 2.3.1.41
   6-methyl-octanoyl-ACP + H+ + Malonyl-[acyl-carrier protein] -> 8-methyl-3-oxo-decanoyl-ACP + acyl carrier protein + CO2  (cytosol)
   Genes: CN71_RS05310 and CN71_RS05335
   MetaNetX MNXR47556

40. 8-methyl-3-oxo-decanoyl-ACPNADP+ oxidoreductase, EC 1.1.1.100
   8-methyl-3-oxo-decanoyl-ACP + H+ + NADPH <-> 8-methyl-3-hydroxy-decanoyl-ACP + NADP+  (cytosol)
   Genes: CN71_RS05330
   MetaNetX MNXR27642

41. 8-methyl-3-hydroxy-decanoyl-ACP hydro-lyase, EC 4.2.1.59
   8-methyl-3-hydroxy-decanoyl-ACP -> 8-methyl-trans-dec-2-enoyl-ACP + H2O  (cytosol)
   MetaNetX MNXR27643

42. 8-methyl-trans-dec-2-enoyl-ACPNAD+ oxidoreductase (A-specific), EC 1.3.1.9
   8-methyl-trans-dec-2-enoyl-ACP + H+ + NADH -> 8-methyl-decanoyl-ACP + NAD+  (cytosol)
   MetaNetX MNXR27709

43. 8-methyl-decanoyl-ACPmalonyl-[acyl-carrier-protein] C-acyltransferase (decarboxylating), EC 2.3.1.41
   8-methyl-decanoyl-ACP + H+ + Malonyl-[acyl-carrier protein] -> 10-methyl-3-oxo-dodecanoyl-ACP + acyl carrier protein + CO2  (cytosol)
   Genes: CN71_RS05310 and CN71_RS05335
   MetaNetX MNXR47557

44. 10-methyl-3-oxo-dodecanoyl-ACPNADP+ oxidoreductase, EC 1.1.1.100
   10-methyl-3-oxo-dodecanoyl-ACP + H+ + NADPH <-> 10-methyl-3-hydroxy-dodecanoyl-ACP + NADP+  (cytosol)
   Genes: CN71_RS05330
   MetaNetX MNXR27646

45. 10-methyl-3-hydroxy-dodecanoyl-ACP hydro-lyase, EC 4.2.1.59
   10-methyl-3-hydroxy-dodecanoyl-ACP -> 10-methyl-trans-dodec-2-enoyl-ACP + H2O  (cytosol)
   MetaNetX MNXR27647

46. 10mtddec2eACP[c][e]:nad[c]P+ oxidoreductase (A-specific), EC 1.3.1.10
   10-methyl-trans-dodec-2-enoyl-ACP + H+ + NADPH -> 10-methyl-dodecanoyl-ACP + NADP+  (cytosol)
   MetaNetX MNXR27648

47. 10-methyl-dodecanoyl-ACPmalonyl-[acyl-carrier-protein] C-acyltransferase (decarboxylating), EC 2.3.1.41
   10-methyl-dodecanoyl-ACP + H+ + Malonyl-[acyl-carrier protein] -> 12-methyl-3-oxo-tetra-decanoyl-ACP + acyl carrier protein + CO2  (cytosol)
   Genes: CN71_RS05335 and CN71_RS05310
   MetaNetX MNXR47558

48. 12-methyl-3-oxo-tetra-decanoyl-ACPNADP+ oxidoreductase, EC 1.1.1.100
   12-methyl-3-oxo-tetra-decanoyl-ACP + H+ + NADPH <-> 12-methyl-3-hydroxy-tetra-decanoyl-ACP + NADP+  (cytosol)
   Genes: CN71_RS05330
   MetaNetX MNXR27650

49. 12-methyl-3-hydroxy-tetra-decanoyl-ACP hydro-lyase, EC 4.2.1.59
   12-methyl-3-hydroxy-tetra-decanoyl-ACP -> 12-methyl-trans-tetra-dec-2-enoyl-ACP + H2O  (cytosol)
   MetaNetX MNXR27651

50. 12-methyl-trans-tetra-dec-2-enoyl-ACPNAD+ oxidoreductase (A-specific), EC 1.3.1.9
   12-methyl-trans-tetra-dec-2-enoyl-ACP + H+ + NADH -> 12-methyl-tetra-decanoyl-ACP + NAD+  (cytosol)
   MetaNetX MNXR27711

51. 12-methyl-tetra-decanoyl-ACPmalonyl-[acyl-carrier-protein] C-acyltransferase (decarboxylating), EC 2.3.1.41
   12-methyl-tetra-decanoyl-ACP + H+ + Malonyl-[acyl-carrier protein] -> 14-methyl-3-oxo-hexa-decanoyl-ACP + acyl carrier protein + CO2  (cytosol)
   Genes: CN71_RS05310 and CN71_RS05335
   MetaNetX MNXR47559

52. 14-methyl-3-oxo-hexa-decanoyl-ACPNADP+ oxidoreductase, EC 1.1.1.100
   14-methyl-3-oxo-hexa-decanoyl-ACP + H+ + NADPH <-> 14-methyl-3-hydroxy-hexa-decanoyl-ACP + NADP+  (cytosol)
   Genes: CN71_RS05330
   MetaNetX MNXR27654

53. 14-methyl-3-hydroxy-hexa-decanoyl-ACP hydro-lyase, EC 4.2.1.59
   14-methyl-3-hydroxy-hexa-decanoyl-ACP -> 14-methyl-trans-hexa-dec-2-enoyl-ACP + H2O  (cytosol)
   MetaNetX MNXR27655

54. 14mtpalm2eACP[c][e]:nad[c]P+ oxidoreductase (A-specific), EC 1.3.1.10
   14-methyl-trans-hexa-dec-2-enoyl-ACP + H+ + NADPH -> 14-methyl-hexa-decanoyl-ACP + NADP+  (cytosol)
   MetaNetX MNXR27656

55. 4-methyl-pentanoyl-ACPmalonyl-[acyl-carrier-protein] C-acyltransferase (decarboxylating), EC 2.3.1.41
   4-methyl-pentanoyl-ACP + H+ + Malonyl-[acyl-carrier protein] -> 6-methyl-3-oxo-heptanoyl-ACP + acyl carrier protein + CO2  (cytosol)
   Genes: CN71_RS05335 and CN71_RS05310
   MetaNetX MNXR47569

56. 6-methyl-3-oxo-heptanoyl-ACPNADP+ oxidoreductase, EC 1.1.1.100
   6-methyl-3-oxo-heptanoyl-ACP + H+ + NADPH <-> 6-methyl-3-hydroxy-heptanoyl-ACP + NADP+  (cytosol)
   Genes: CN71_RS05330
   MetaNetX MNXR27688

57. 6-methyl-heptanoyl-ACPmalonyl-[acyl-carrier-protein] C-acyltransferase (decarboxylating), EC 2.3.1.41
   6-methyl-heptanoyl-ACP + H+ + Malonyl-[acyl-carrier protein] -> 8-methyl-3-oxo-nonanoyl-ACP + acyl carrier protein + CO2  (cytosol)
   Genes: CN71_RS05335 and CN71_RS05310
   MetaNetX MNXR47570

58. 8-methyl-3-oxo-nonanoyl-ACPNADP+ oxidoreductase, EC 1.1.1.100
   8-methyl-3-oxo-nonanoyl-ACP + H+ + NADPH <-> 8-methyl-3-hydroxy-nonanoyl-ACP + NADP+  (cytosol)
   Genes: CN71_RS05330
   MetaNetX MNXR27692

59. 8-methyl-nonanoyl-ACPmalonyl-[acyl-carrier-protein] C-acyltransferase (decarboxylating), EC 2.3.1.41
   8-methyl-nonanoyl-ACP + H+ + Malonyl-[acyl-carrier protein] -> 10-methyl-3-oxo-undecanoyl-ACP + acyl carrier protein + CO2  (cytosol)
   Genes: CN71_RS05335 and CN71_RS05310
   MetaNetX MNXR47571

60. 10-methyl-3-oxo-undecanoyl-ACPNADP+ oxidoreductase, EC 1.1.1.100
   10-methyl-3-oxo-undecanoyl-ACP + H+ + NADPH <-> 10-methyl-3-hydroxy-undecanoyl-ACP + NADP+  (cytosol)
   Genes: CN71_RS05330
   MetaNetX MNXR27696

61. beta-ketoacyl-ACP synthase, EC 2.3.1.41
   Acetyl-ACP + H+ + Malonyl-[acyl-carrier protein] -> acyl carrier protein + Acetoacetyl-ACP + CO2  (cytosol)
   Genes: CN71_RS05335 and CN71_RS05310
   MetaNetX MNXR83172

62. 3-oxoacyl-[acyl-carrier-protein] reductase (n-C4:0), EC 1.1.1.100
   Acetoacetyl-ACP + H+ + NADPH <-> (3R)-3-Hydroxyacyl-[acyl-carrier protein] + NADP+  (cytosol)
   Genes: CN71_RS05330
   MetaNetX MNXR74285

63. 3-hydroxyacyl-[acyl-carrier-protein] dehydratase (n-C4:0), EC 4.2.1.59
   (3R)-3-Hydroxyacyl-[acyl-carrier protein] -> But-2-enoyl-[acyl-carrier protein] + H2O  (cytosol)
   MetaNetX MNXR71008

64. enoyl-[acyl-carrier-protein] reductase (NADH) (n-C4:0), EC 1.3.1.9
   But-2-enoyl-[acyl-carrier protein] + H+ + NADH -> Butyryl-ACP (n-C4:0ACP) + NAD+  (cytosol)

65. 3-oxoacyl-[acyl-carrier-protein] synthase (n-C6:0), EC 2.3.1.41
   Butyryl-ACP (n-C4:0ACP) + H+ + Malonyl-[acyl-carrier protein] -> 3-Oxohexanoyl-[acyl-carrier protein] + acyl carrier protein + CO2  (cytosol)
   Genes: CN71_RS05335 and CN71_RS05310
   MetaNetX MNXR81385

66. 3-oxoacyl-[acyl-carrier-protein] reductase (n-C6:0), EC 1.1.1.100
   3-Oxohexanoyl-[acyl-carrier protein] + H+ + NADPH <-> (R)-3-Hydroxyhexanoyl-[acyl-carrier protein] + NADP+  (cytosol)
   Genes: CN71_RS05330
   MetaNetX MNXR68190

67. 3-hydroxyacyl-[acyl-carrier-protein] dehydratase (n-C6:0), EC 4.2.1.59
   (R)-3-Hydroxyhexanoyl-[acyl-carrier protein] -> H2O + trans-Hex-2-enoyl-[acyl-carrier protein]  (cytosol)
   MetaNetX MNXR68177

68. enoyl-[acyl-carrier-protein] reductase (NADH) (n-C6:0), EC 1.3.1.9
   H+ + NADH + trans-Hex-2-enoyl-[acyl-carrier protein] -> Hexanoyl-ACP (n-C6:0ACP) + NAD+  (cytosol)
   MetaNetX MNXR68780

69. 3-oxoacyl-[acyl-carrier-protein] synthase (n-C8:0), EC 2.3.1.41
   H+ + Hexanoyl-ACP (n-C6:0ACP) + Malonyl-[acyl-carrier protein] -> 3-Oxooctanoyl-[acyl-carrier protein] + acyl carrier protein + CO2  (cytosol)
   Genes: CN71_RS05335 and CN71_RS05310
   MetaNetX MNXR81386

70. 3-oxoacyl-[acyl-carrier-protein] reductase (n-C8:0), EC 1.1.1.100
   3-Oxooctanoyl-[acyl-carrier protein] + H+ + NADPH <-> (R)-3-Hydroxyoctanoyl-[acyl-carrier protein] + NADP+  (cytosol)
   Genes: CN71_RS05330
   MetaNetX MNXR68191

71. 3-hydroxyacyl-[acyl-carrier-protein] dehydratase (n-C8:0), EC 4.2.1.59
   (R)-3-Hydroxyoctanoyl-[acyl-carrier protein] -> H2O + trans-Oct-2-enoyl-[acyl-carrier protein]  (cytosol)
   MetaNetX MNXR68178

72. enoyl-[acyl-carrier-protein] reductase (NADH) (n-C8:0), EC 1.3.1.9
   H+ + NADH + trans-Oct-2-enoyl-[acyl-carrier protein] -> NAD+ + Octanoyl-ACP (n-C8:0ACP)  (cytosol)
   MetaNetX MNXR68782

73. 3-oxoacyl-[acyl-carrier-protein] synthase (n-C10:0), EC 2.3.1.41
   H+ + Malonyl-[acyl-carrier protein] + Octanoyl-ACP (n-C8:0ACP) -> 3-Oxodecanoyl-[acyl-carrier protein] + acyl carrier protein + CO2  (cytosol)
   Genes: CN71_RS05310 and CN71_RS05335
   MetaNetX MNXR81380

74. 3-oxoacyl-[acyl-carrier-protein] reductase (n-C10:0), EC 1.1.1.100
   3-Oxodecanoyl-[acyl-carrier protein] + H+ + NADPH <-> (R)-3-Hydroxydecanoyl-[acyl-carrier protein] + NADP+  (cytosol)
   Genes: CN71_RS05330
   MetaNetX MNXR68183

75. 3-hydroxyacyl-[acyl-carrier-protein] dehydratase (n-C10:0), EC 4.2.1.59
   (R)-3-Hydroxydecanoyl-[acyl-carrier protein] -> H2O + trans-Dec-2-enoyl-[acyl-carrier protein]  (cytosol)
   MetaNetX MNXR68167

76. enoyl-[acyl-carrier-protein] reductase (NADH) (n-C10:0), EC 1.3.1.9
   H+ + NADH + trans-Dec-2-enoyl-[acyl-carrier protein] -> Decanoyl-ACP (n-C10:0ACP) + NAD+  (cytosol)
   MetaNetX MNXR68768

77. 3-oxoacyl-[acyl-carrier-protein] synthase (n-C12:0), EC 2.3.1.41
   Decanoyl-ACP (n-C10:0ACP) + H+ + Malonyl-[acyl-carrier protein] -> 3-Oxododecanoyl-[acyl-carrier protein] + acyl carrier protein + CO2  (cytosol)
   Genes: CN71_RS05310 and CN71_RS05335
   MetaNetX MNXR81381

78. 3-oxoacyl-[acyl-carrier-protein] reductase (n-C12:0), EC 1.1.1.100
   3-Oxododecanoyl-[acyl-carrier protein] + H+ + NADPH <-> (R)-3-Hydroxydodecanoyl-[acyl-carrier protein] + NADP+  (cytosol)
   Genes: CN71_RS05330
   MetaNetX MNXR68184

79. 3-hydroxyacyl-[acyl-carrier-protein] dehydratase (n-C12:0), EC 4.2.1.59
   (R)-3-Hydroxydodecanoyl-[acyl-carrier protein] -> H2O + trans-Dodec-2-enoyl-[acyl-carrier protein]  (cytosol)
   MetaNetX MNXR68168

80. enoyl-[acyl-carrier-protein] reductase (NADH) (n-C12:0), EC 1.3.1.9
   H+ + NADH + trans-Dodec-2-enoyl-[acyl-carrier protein] -> Dodecanoyl-ACP (n-C12:0ACP) + NAD+  (cytosol)
   MetaNetX MNXR68770

81. 3-oxoacyl-[acyl-carrier-protein] synthase (n-C14:0), EC 2.3.1.41
   Dodecanoyl-ACP (n-C12:0ACP) + H+ + Malonyl-[acyl-carrier protein] -> 3-Oxotetradecanoyl-[acyl-carrier protein] + acyl carrier protein + CO2  (cytosol)
   Genes: CN71_RS05335 and CN71_RS05310
   MetaNetX MNXR81382

82. 3-oxoacyl-[acyl-carrier-protein] reductase (n-C14:0), EC 1.1.1.100
   3-Oxotetradecanoyl-[acyl-carrier protein] + H+ + NADPH <-> (R)-3-Hydroxytetradecanoyl-[acyl-carrier protein] + NADP+  (cytosol)
   Genes: CN71_RS05330
   MetaNetX MNXR68185

83. 3-hydroxyacyl-[acyl-carrier-protein] dehydratase (n-C14:0), EC 4.2.1.59
   (R)-3-Hydroxytetradecanoyl-[acyl-carrier protein] -> H2O + trans-Tetradec-2-enoyl-[acyl-carrier protein]  (cytosol)
   MetaNetX MNXR68170

84. enoyl-[acyl-carrier-protein] reductase (NADH) (n-C14:0), EC 1.3.1.9
   H+ + NADH + trans-Tetradec-2-enoyl-[acyl-carrier protein] -> Myristoyl-ACP (n-C14:0ACP) + NAD+  (cytosol)
   MetaNetX MNXR68773

85. 3-oxoacyl-[acyl-carrier-protein] synthase (n-C16:0), EC 2.3.1.41
   H+ + Malonyl-[acyl-carrier protein] + Myristoyl-ACP (n-C14:0ACP) -> 3-Oxohexadecanoyl-[acyl-carrier protein] + acyl carrier protein + CO2  (cytosol)
   Genes: CN71_RS05310 and CN71_RS05335
   MetaNetX MNXR81383

86. 3-oxoacyl-[acyl-carrier-protein] reductase (n-C16:0), EC 1.1.1.100
   3-Oxohexadecanoyl-[acyl-carrier protein] + H+ + NADPH <-> R-3-hydroxypalmitoyl-[acyl-carrier protein] + NADP+  (cytosol)
   Genes: CN71_RS05330
   MetaNetX MNXR68186

87. 3-hydroxyacyl-[acyl-carrier-protein] dehydratase (n-C16:0), EC 4.2.1.59
   R-3-hydroxypalmitoyl-[acyl-carrier protein] -> H2O + trans-Hexadec-2-enoyl-[acyl-carrier protein]  (cytosol)
   MetaNetX MNXR68172

88. enoyl-[acyl-carrier-protein] reductase (NADH) (n-C16:0), EC 1.3.1.9
   H+ + NADH + trans-Hexadec-2-enoyl-[acyl-carrier protein] -> NAD+ + Palmitoyl-ACP (n-C16:0ACP)  (cytosol)
   MetaNetX MNXR74372

89. 3-oxoacyl-[acyl-carrier-protein] synthase (n-C18:0), EC 2.3.1.41
   H+ + Malonyl-[acyl-carrier protein] + Palmitoyl-ACP (n-C16:0ACP) -> 3-Oxooctadecanoyl-[acyl-carrier protein] + acyl carrier protein + CO2  (cytosol)
   Genes: CN71_RS05335 and CN71_RS05310
   MetaNetX MNXR79893

90. 3-oxoacyl-[acyl-carrier-protein] reductase (n-C18:0), EC 1.1.1.100
   3-Oxooctadecanoyl-[acyl-carrier protein] + H+ + NADPH <-> (R)-3-Hydroxyoctadecanoyl-[acyl-carrier protein] + NADP+  (cytosol)
   Genes: CN71_RS05330
   MetaNetX MNXR27735

91. 3-hydroxyacyl-[acyl-carrier-protein] dehydratase (n-C18:0), EC 4.2.1.59
   (R)-3-Hydroxyoctadecanoyl-[acyl-carrier protein] -> H2O + trans-octadec-2-enoyl-[acyl-carrier protein]  (cytosol)
   MetaNetX MNXR27736

92. enoyl-[acyl-carrier-protein] reductase (NADH) (n-C18:0), EC 1.3.1.9
   H+ + NADH + trans-octadec-2-enoyl-[acyl-carrier protein] -> NAD+ + Octadecanoyl-ACP (n-C18:0ACP)  (cytosol)
   MetaNetX MNXR27738

Genes: CN71_RS05330, CN71_RS05310, CN71_RS05335

Subsystem: Fatty acid synthesis